One subsystem of Eubacterium eligens ATCC 27750 (cgj-tang/MAMBO_MCMC_run), a genome-scale metabolic model of Lachnospira eligens ATCC 27750: 5 reactions and 4 genes.
The model file names no subsystems; reactions are grouped by the subsystem or pathway that their identifiers have in BiGG, VMH, KEGG or MetaCyc, so a group may be only a fragment of its pathway.

1. L-aspartate oxidase, EC 1.4.3.16
   L-aspartate(1-) + FMN -> Reduced FMN + H+ + Iminoaspartate  (cytosol)
   Genes: 515620.4.peg.1350

2. NAD synthase (glutamine-hydrolysing), EC 6.3.5.1
   ATP + Deamino-NAD+ + L-glutamine + H2O -> AMP + L-glutamate(1-) + H+ + NAD+ + Diphosphate  (cytosol)
   Genes: g.1895.peg.857

3. NMN phosphatase, EC 3.1.3.2
   ADP + H+ + NMN -> ATP + N-Ribosylnicotinamide  (cytosol)
   Genes: g.1895.peg.2300

4. purine-nucleoside phosphorylase, EC 3.4.2.1
   phosphate + N-Ribosylnicotinamide <-> H+ + Nicotinamide + alpha-D-Ribose 1-phosphate  (cytosol)
   Genes: g.1895.peg.2139

5. nucleotide phosphatase, EC 2.4.2.1
   H+ + Nicotinate + alpha-D-Ribose 1-phosphate <-> Nicotinate D-ribonucleoside + phosphate  (cytosol)
   Genes: g.1895.peg.2139

Subsystem: NAD Metabolism